One subsystem of Path2Models BMID000000141210, a genome-scale metabolic model of Fibrobacter succinogenes (strain ATCC 19169 / S85): 3 reactions and 3 genes.
The model assigns no subsystems; reactions are grouped by the KEGG pathway of their KEGG reaction, so a group may be only a fragment of its pathway. Arrows are two-way because the pipeline did not curate directions.

- H2O + NADP(+) + 2,5-dioxopentanoate <-> 2 H(+) + 2-oxoglutarate + NADPH in the intracellular. 2,5-dioxopentanoate:NADP+ 5-oxidoreductase (EC 1.2.1.-, 1.2.1.26, 1.2.1.3), encoded by Fisuc_3100. KEGG R00264.
- H2O + UDP-D-glucose(2-) + 2 NAD(+) <-> 3 H(+) + 2 NADH(2-) + UDP-alpha-D-glucuronate(3-) in the intracellular. UDP-glucose:NAD+ 6-oxidoreductase (EC 1.1.1.22), encoded by Fisuc_0961 or Fisuc_0997. KEGG R00286.
- 3 H(+) + NADH(2-) + D-glucarate <-> D-glucurono-6,3-lactone + 2 H2O + NAD(+) in the intracellular. D-Glucuronolactone:NAD+ oxidoreductase (EC 1.2.1.3), encoded by Fisuc_3100. KEGG R02957.

Subsystem: Ascorbate and aldarate metabolism